One subsystem of SRR9205543.asm1 (Gibbons-Lab/2021_microbiome_course_data), a genome-scale metabolic model of an organism or community that the file does not name: 16 reactions and 21 genes.
The model file names no subsystems; reactions are grouped by the subsystem or pathway that their identifiers have in BiGG, VMH, KEGG or MetaCyc, so a group may be only a fragment of its pathway.

1. Aminopropanol dehydrogenase reversible, EC 1.1.1.75, 2.3.1.37
   Aminoacetone + H+ + NADH ⇌ 1-Aminopropan-2-ol + NAD+  (cytosol)
   Rhea 16517, 16518; KEGG R03759; MetaNetX MNXR95894

2. Aspartate kinase, EC 2.7.2.4
   L-Aspartate + ATP ⇌ 4-Phospho-L-aspartate + ADP  (cytosol)
   Genes: k141_29_172 or k141_29_200 or k141_39_38
   Rhea 23776, 23777; KEGG R00480; MetaNetX MNXR96085

3. Aspartate-semialdehyde dehydrogenase, EC 1.2.1.11
   L-Aspartate 4-semialdehyde + NADP+ + Phosphate ⇌ 4-Phospho-L-aspartate + H+ + NADPH  (cytosol)
   Genes: k141_88_255
   Rhea 24284, 24285; KEGG R02291; MetaNetX MNXR96039

4. L-allo-threonine dehydrogenase, EC 1.1.1.381
   L-Allo-threonine + NADP+ ⇌ L-2-Amino-3-oxobutanoate + H+ + NADPH  (cytosol)
   Genes: k141_23_361
   Rhea 30055, 30056; KEGG R10851; MetaNetX MNXR96121

5. Homoserine dehydrogenase (NADPH), EC 1.1.1.3
   L-Homoserine + NADP+ ⇌ L-Aspartate 4-semialdehyde + H+ + NADPH  (cytosol)
   Genes: k141_29_172
   Rhea 15761, 15762; KEGG R01775; MetaNetX MNXR100734

6. Dihydrodipicolinate synthase
   L-Aspartate 4-semialdehyde + Pyruvate → 2,3-Dihydrodipicolinate + 2 H2O + H+  (cytosol)
   Genes: k141_87_31
   Rhea 14845, 14846; MetaNetX MNXR125801

7. Dihydrodipicolinate reductase (NADPH), EC 1.3.1.26
   2,3-Dihydrodipicolinate + H+ + NADPH → NADP+ + 2,3,4,5-Tetrahydrodipicolinate  (cytosol)
   Genes: k141_88_24
   MetaNetX MNXR134418

8. Tetrahydrodipicolinate succinylase, EC 2.3.1.117
   H2O + Succinyl-CoA + 2,3,4,5-Tetrahydrodipicolinate → CoA + N-Succinyl-2-L-amino-6-oxoheptanedioate  (cytosol)
   Genes: k141_20_4 or k141_73_11
   Rhea 17325, 17326; KEGG R04365; MetaNetX MNXR104806

9. Succinyldiaminopimelate transaminase, EC 2.6.1.17
   2-Oxoglutarate + N-Succinyl-LL-2,6-diaminoheptanedioate ⇌ L-Glutamate + N-Succinyl-2-L-amino-6-oxoheptanedioate  (cytosol)
   Genes: k141_29_185 or k141_29_243 or k141_40_16 or k141_41_32 or k141_71_153
   Rhea 11960, 11961; KEGG R04475; MetaNetX MNXR104301

10. Succinyl-diaminopimelate desuccinylase, EC 3.5.1.18
   H2O + N-Succinyl-LL-2,6-diaminoheptanedioate → LL-2,6-Diaminoheptanedioate + Succinate  (cytosol)
   Genes: k141_74_304
   Rhea 22608, 22609; KEGG R02734; MetaNetX MNXR104300

11. Diaminopimelate epimerase, EC 5.1.1.7
   LL-2,6-Diaminoheptanedioate ⇌ Meso-2,6-Diaminoheptanedioate  (cytosol)
   Genes: k141_6_106
   Rhea 15393, 15394; KEGG R02735; MetaNetX MNXR97143

12. Diaminopimelate decarboxylase, EC 4.1.1.20
   Meso-2,6-Diaminoheptanedioate + H+ → CO2 + L-Lysine  (cytosol)
   Genes: k141_39_37
   Rhea 15101, 15102; KEGG R00451; MetaNetX MNXR97141

13. Lysine decarboxylase, EC 4.1.1.18
   H+ + L-Lysine → 1,5-Diaminopentane + CO2  (cytosol)
   Genes: k141_45_89
   Rhea 22352, 22353; KEGG R00462; MetaNetX MNXR101256

14. L-allo-Threonine Aldolase
   L-Allo-threonine → Acetaldehyde + Glycine  (cytosol)
   Genes: k141_15_76 or k141_26_38

15. Threonine synthase, EC 4.2.3.1
   H2O + O-Phospho-L-homoserine → Phosphate + L-Threonine  (cytosol)
   Genes: k141_29_170
   Rhea 10840, 10841; KEGG R01466; MetaNetX MNXR104846

16. Threonine aldolase, EC 4.1.2.48, 4.1.2.5
   L-Threonine → Acetaldehyde + Glycine  (cytosol)
   Genes: k141_15_76 or k141_26_38
   Rhea 19625, 19626; KEGG R00751; MetaNetX MNXR104833

Genes: k141_88_255, k141_29_172, k141_29_200, k141_39_38, k141_23_361, k141_39_37, k141_6_106, k141_88_24, k141_87_31, k141_45_89, k141_74_304, k141_29_185, k141_29_243, k141_40_16, k141_41_32, k141_71_153, k141_20_4, k141_73_11, k141_15_76, k141_26_38, k141_29_170

Subsystem: Threonine and Lysine Metabolism